Folate biosynthesis in an organism or community that the file does not name
Subsystem of Gonzalez2010_N_pharaonis_metabolism (ankueken/network_reduction_by_balanced_complexes), a genome-scale metabolic model of an organism or community that the file does not name. It holds 19 reactions.
The model file names no subsystems; reactions are grouped by the subsystem or pathway that their identifiers have in BiGG, VMH, KEGG or MetaCyc, so a group may be only a fragment of its pathway.

1. GTP 7,8-8,9-dihydrolase
   H2O + GTP => Formamidopyrimidine nucleoside triphosphate  (intracellular)

2. Formamidopyrimidine nucleoside triphosphate 7,8-8,9-dihydrolase
   H2O + Formamidopyrimidine nucleoside triphosphate => 2,5-Diaminopyrimidine nucleoside triphosphate + Formate + H+  (intracellular)

3. GTP 7,8-8,9-dihydrolase
   2,5-Diaminopyrimidine nucleoside triphosphate => 2,5-Diamino-6-(5'-triphosphoryl-3',4'-trihydroxy-2'-oxopentyl)-  (intracellular)

4. 2-Amino-4-hydroxy-6-(erythro-1,2,3-trihydroxypropyl)
   2,5-Diamino-6-(5'-triphosphoryl-3',4'-trihydroxy-2'-oxopentyl)- => H2O + 2-Amino-4-hydroxy-6-(erythro-1,2,3-trihydroxypropyl)  (intracellular)

5. 2-Amino-4-hydroxy-6-(erythro-1,2,3-trihydroxypropyl)
   3 H2O + 2-Amino-4-hydroxy-6-(erythro-1,2,3-trihydroxypropyl) => 3 Orthophosphate + 2-Amino-4-hydroxy-6-(D-erythro-1,2,3-trihydroxypropyl)-7,8- + 2 H+  (intracellular)

6. 2-Amino-4-hydroxy-6-(D-erythro-1,2,3-trihydroxypropyl)-7,8-
   2-Amino-4-hydroxy-6-(D-erythro-1,2,3-trihydroxypropyl)-7,8- => 2-Amino-4-hydroxy-6-hydroxymethyl-7,8-dihydropteridine + Glycolaldehyde  (intracellular)

7. 2-Amino-4-hydroxy-6-(D-erythro-1,2,3-trihydroxypropyl)-7,8-
   2-Amino-4-hydroxy-6-hydroxymethyl-7,8-dihydropteridine + Glycolaldehyde => 2-Amino-4-hydroxy-6-(D-erythro-1,2,3-trihydroxypropyl)-7,8-  (intracellular)

8. ATP:2-amino-4-hydroxy-6-hydroxymethyl-7,8-dihydropteridine
   ATP + 2-Amino-4-hydroxy-6-hydroxymethyl-7,8-dihydropteridine => 2-Amino-7,8-dihydro-4-hydroxy-6-(diphosphooxymethyl)pteridine + AMP + H+  (intracellular)

9. 2-Amino-4-hydroxy-6-hydroxymethyl-7,8-dihydropteridine-
   4-Aminobenzoate + 2-Amino-7,8-dihydro-4-hydroxy-6-(diphosphooxymethyl)pteridine => Dihydropteroate + Pyrophosphate + H+  (intracellular)

10. Tetrahydrofolate:L-glutamate gamma-ligase (ADP-forming)
   Dihydropteroate + ATP + L-Glutamate => Dihydrofolate + ADP + Orthophosphate + H+  (intracellular)

11. 3.6.1.-
   H2O + 2-Amino-4-hydroxy-6-(erythro-1,2,3-trihydroxypropyl) => Pyrophosphate + Dihydroneopterin phosphate + 2 H+  (intracellular)

12. 3.6.1.-
   H2O + Dihydroneopterin phosphate => Orthophosphate + 2-Amino-4-hydroxy-6-(D-erythro-1,2,3-trihydroxypropyl)-7,8-  (intracellular)

13. 2-Amino-4-hydroxy-6-(erythro-1,2,3-trihydroxypropyl)
   H2O + 2-Amino-4-hydroxy-6-(erythro-1,2,3-trihydroxypropyl) => 2,5-Diamino-6-(5'-triphosphoryl-3',4'-trihydroxy-2'-oxopentyl)-  (intracellular)

14. 6.3.2.17
   Tetrahydrofolate + ATP + L-Glutamate => ADP + Orthophosphate + Tetrahydrofolyl-[Glu](2) + H+  (intracellular)

15. 6.3.2.17
   ADP + Orthophosphate + Tetrahydrofolyl-[Glu](2) + H+ => Tetrahydrofolate + ATP + L-Glutamate  (intracellular)

16. Chorismate:L-glutamine amido-ligase
   L-Glutamate + 4-amino-4-deoxychorismate => Chorismate + L-Glutamine  (intracellular)

17. Chorismate:L-glutamine amido-ligase
   Chorismate + L-Glutamine => L-Glutamate + 4-amino-4-deoxychorismate  (intracellular)

18. 4-amino-4-deoxychorismate pyruvate-lyase
   4-amino-4-deoxychorismate => 4-Aminobenzoate + Pyruvate + H+  (intracellular)

19. 4-amino-4-deoxychorismate pyruvate-lyase
   4-Aminobenzoate + Pyruvate + H+ => 4-amino-4-deoxychorismate  (intracellular)